# Phosphatidylethanolamine Biosynthesis PE(22:2(13Z,16Z)/24:1(15Z)) (SMP0015721, PW016593)

Organism: Homo sapiens
Category: Metabolite Pathway / Metabolic

## Description
Phosphatidylethanolamines (PE) are a class of phospholipids that incorporate a phosphoric acid headgroup into a diacylglycerol backbone. They are the second most abundant phospholipid in eukaryotic cell membranes, and contrary to phosphatidylcholine, it is concentrated with phosphatidylserine in the cell membrane's inner leaflet. In Homo sapiens, there exist two phosphatidylethanolamine biosynthesis pathways. In the visualization, all enzymes that are dark green in colour are membrane-localized. The first pathway synthesizes phosphatidylethanolamine from ethanolamine via the Kennedy pathway. First, the cytosol-localized enzyme choline/ethanolamine kinase catalyzes the conversion of choline into phosphocholine. Second, choline-phosphate cytidylyltransferase, localized to the endoplasmic reticulum membrane, catalyzes the conversion of phosphocholine to CDP-choline. Last, choline/ethanolaminephosphotransferase catalyzes phosphatidylcholine biosynthesis from CDP-choline. It requires either magnesium or manganese ions as cofactors. Phosphatidylethanolamine is also synthesized from phosphatidylserine at the mitochondrial inner membrane by phosphatidylserine decarboxylase. Phosphatidylserine, itself, is synthesized using a base-exchange reaction with phosphatidylcholine. This reaction is catalyzed by phosphatidylserine synthase which is located in the endoplasmic reticulum membrane.

## Proteins
Phosphatidylserine synthase 1 (PTDSS1, P48651); Phosphatidylserine decarboxylase proenzyme (PISD, Q9UG56); Ethanolamine-phosphate cytidylyltransferase (PCYT2, Q99447); Choline/ethanolaminephosphotransferase 1 (CEPT1, Q9Y6K0); Choline kinase alpha (CHKA, P35790)

## Metabolites
Adenosine diphosphate; Adenosine triphosphate; CDP-Ethanolamine; Carbon dioxide; Choline; Cytidine monophosphate; Cytidine triphosphate; DG(22:2(13Z,16Z)/24:1(15Z)/0:0); Ethanolamine; Hydrogen Ion; L-Serine; O-Phosphoethanolamine; PC(22:2(13Z,16Z)/24:1(15Z)); PE(22:2(13Z,16Z)/24:1(15Z)); PS(22:2(13Z,16Z)/24:1(15Z)); Pyrophosphate

## Reactions
1. Ethanolamine + Adenosine triphosphate => Adenosine diphosphate + Hydrogen Ion + O-Phosphoethanolamine; catalyst: Choline kinase alpha (CHKA); EC 2.7.1.82
2. Cytidine triphosphate + O-Phosphoethanolamine => CDP-Ethanolamine + Pyrophosphate; catalyst: Ethanolamine-phosphate cytidylyltransferase (PCYT2); EC 2.7.7.14
3. CDP-Ethanolamine + DG(22:2(13Z,16Z)/24:1(15Z)/0:0) => Cytidine monophosphate + PE(22:2(13Z,16Z)/24:1(15Z)); catalyst: Choline/ethanolaminephosphotransferase 1 (CEPT1)
4. PC(22:2(13Z,16Z)/24:1(15Z)) + L-Serine => Choline + PS(22:2(13Z,16Z)/24:1(15Z)); catalyst: Phosphatidylserine synthase 1 (PTDSS1); EC 2.7.8.-
5. PS(22:2(13Z,16Z)/24:1(15Z)) => PE(22:2(13Z,16Z)/24:1(15Z)) + Carbon dioxide; catalyst: Phosphatidylserine decarboxylase proenzyme (PISD)

## Linked pathways
Phosphatidylcholine Biosynthesis via PC(22:2(13Z,16Z)/24:1(15Z))

## References
PMID 22791820, PMID 10893425, PMID 19915674, PMID 1618328, PMID 16554811, PMID 15489334, PMID 9083101, PMID 14702039